Pathway: D-Amino acid metabolism - Endosymbiont of Acanthamoeba sp. UWC8
KEGG pathway eaa00470
Organism: Endosymbiont of Acanthamoeba sp. UWC8 (Prokaryotes > Bacteria > Alphaproteobacteria > unclassified Holosporaceae)
Projected from a reference pathway through KEGG orthologs, so not all of it need apply to this organism.
Class: Metabolism > Metabolism of other amino acids

## Reactions
* L-Alanine <=> D-Alanine (R00401, EC 5.1.1.1). Catalysed by alanine racemase: alr (I862_03070).
* D-Alanine => D-Alanyl-D-alanine. ATP + 2 D-Alanine <=> ADP + Orthophosphate + D-Alanyl-D-alanine (R01150, EC 6.3.2.4). Catalysed by D-alanine-D-alanine ligase: ddl (I862_01880).
* D-Glutamate => UDP-N-acetylmuramoyl-L-alanyl-D-glutamate. ATP + UDP-N-acetylmuramoyl-L-alanine + D-Glutamate <=> ADP + Orthophosphate + UDP-N-acetylmuramoyl-L-alanyl-D-glutamate (R02783, EC 6.3.2.9). Catalysed by UDP-N-acetylmuramoylalanine--D-glutamate ligase: murD (I862_07165).
* LL-2,6-Diaminoheptanedioate <=> meso-2,6-Diaminoheptanedioate (R02735, EC 5.1.1.7). Catalysed by diaminopimelate epimerase: I862_00075.

## Compounds on the reference map, across all species
Pyruvate; L-Glutamate; 2-Oxoglutarate; Oxaloacetate; Glycine; L-Alanine; L-Lysine; L-Aspartate; L-Arginine; L-Glutamine; L-Serine; L-Methionine; L-Ornithine; L-Phenylalanine; Acetaldehyde; L-Cysteine; D-Alanine; Putrescine; L-Histidine; L-Proline; Phenylpyruvate; L-Threonine; D-Glutamate; D-Aspartate; 5-Aminopentanoate; 2,5-Dioxopentanoate; D-Ornithine; N-Acetyl-L-glutamate; LL-2,6-Diaminoheptanedioate; meso-2,6-Diaminoheptanedioate; UDP-N-acetylmuramoyl-L-alanyl-D-glutamate; D-Lysine; D-Serine; D-Proline; D-Arginine; D-Cysteine; D-Glutamine; D-Threonine; D-Methionine; D-Alanyl-D-alanine; 5-Amino-2-oxopentanoic acid; Hydroxyproline; 4-Methylthio-2-oxobutanoic acid; Bacitracin; Cadaverine; D-Lombricine; 5-Oxo-D-proline; D-Phenylalanine; N-Phospho-D-lombricine; 6-Amino-2-oxohexanoate; 2-Amino-4-oxopentanoic acid; cis-4-Hydroxy-D-proline; 1-Pyrroline-2-carboxylate; 5-Guanidino-2-oxopentanoate; 5-D-Glutamyl-D-glutamyl-peptide; (2R,4S)-2,4-Diaminopentanoate; O-D-Alanyl-poly(ribitol phosphate); 1-Pyrroline-4-hydroxy-2-carboxylate; D-Alanyl-alanyl-poly(glycerolphosphate); (2R,5S)-2,5-Diaminohexanoate; N-Acetyl-D-phenylalanine; 2-Amino-5-oxohexanoate; Linatine; 2-Oxo-4-hydroxy-5-aminovalerate; Pyrrole-2-carboxylate; D-Histidine; Staphylopine; (2S)-2-Amino-4-{[(1R)-1-carboxy-2-(1H-imidazol-4-yl)ethyl]amino}butanoate; N-Acetyl-D-glutamate

## Related pathways
* Glycolysis / Gluconeogenesis; Citrate cycle (TCA cycle); Alanine, aspartate and glutamate metabolism; Glycine, serine and threonine metabolism; Cysteine and methionine metabolism; Lysine biosynthesis; Lysine degradation; Peptidoglycan biosynthesis; Pyruvate metabolism
